Path2Models BMID000000142456: Fatty acid elongation
Organism: Pseudomonas stutzeri (strain DSM 4166 / CMT.9.A)
20 reactions and 14 genes.
The model assigns no subsystems; reactions are grouped by the KEGG pathway of their KEGG reaction, so a group may be only a fragment of its pathway. Arrows are two-way because the pipeline did not curate directions.

reaction | equation | compartment | EC | gene rule | PMID
butanoyl-CoA:acetyl-CoA C-butanoyltransferase | CoA + 3-oxohexanoyl-CoA <=> acetyl-CoA(4-) + butanoyl-CoA | intracellular | 2.3.1.155, 2.3.1.16, 2.3.1.9 | PSTAA_1940 or PSTAA_2610 or PSTAA_3377 | -
(S)-hydroxyhexanoyl-CoA:NAD+ oxidoreductase | H(+) + NADH(2-) + 3-oxohexanoyl-CoA <=> (S)-3-hydroxyhexanoyl-CoA + NAD(+) | intracellular | 1.1.1.211, 1.1.1.35 | PSTAA_0117 or PSTAA_1740 | -
(S)-Hydroxyhexanoyl-CoA hydro-lyase | H2O + trans-hex-2-enoyl-CoA <=> (S)-3-hydroxyhexanoyl-CoA | intracellular | 4.2.1.-, 4.2.1.17, 4.2.1.74 | PSTAA_1676 or PSTAA_1740 or PSTAA_1948 or PSTAA_2276 | -
(S)-hydroxyoctanoyl-CoA:NAD+ oxidoreductase | H(+) + NADH(2-) + 3-oxooctanoyl-CoA <=> (S)-3-hydroxyoctanoyl-CoA + NAD(+) | intracellular | 1.1.1.211, 1.1.1.35 | PSTAA_0117 or PSTAA_1740 | -
(S)-Hydroxyoctanoyl-CoA hydro-lyase | H2O + trans-oct-2-enoyl-CoA <=> (S)-3-hydroxyoctanoyl-CoA | intracellular | 4.2.1.17, 4.2.1.74 | PSTAA_1676 or PSTAA_1740 or PSTAA_1948 or PSTAA_2276 | -
(S)-hydroxydecanoyl-CoA:NAD+ oxidoreductase | H(+) + NADH(2-) + 3-oxodecanoyl-CoA <=> (S)-3-hydroxydecanoyl-CoA + NAD(+) | intracellular | 1.1.1.211, 1.1.1.35 | PSTAA_0117 or PSTAA_1740 | -
(S)-Hydroxydecanoyl-CoA hydro-lyase | H2O + trans-dec-2-enoyl-CoA <=> (S)-3-hydroxydecanoyl-CoA | intracellular | 4.2.1.17, 4.2.1.74 | PSTAA_1676 or PSTAA_1740 or PSTAA_1948 or PSTAA_2276 | -
(S)-3-hydroxydodecanoyl-CoA:NAD+ oxidoreductase | H(+) + NADH(2-) + 3-oxolauroyl-CoA <=> (S)-3-hydroxylauroyl-CoA + NAD(+) | intracellular | 1.1.1.211, 1.1.1.35 | PSTAA_0117 or PSTAA_1740 | -
(S)-3-Hydroxydodecanoyl-CoA hydro-lyase | H2O + trans-dodec-2-enoyl-CoA(4-) <=> (S)-3-hydroxylauroyl-CoA | intracellular | 4.2.1.17, 4.2.1.74 | PSTAA_1676 or PSTAA_1740 or PSTAA_1948 or PSTAA_2276 | -
(S)-3-Hydroxytetradecanoyl-CoA:NAD+ oxidoreductase | H(+) + NADH(2-) + 3-oxotetradecanoyl-CoA <=> (S)-3-hydroxytetradecanoyl-CoA + NAD(+) | intracellular | 1.1.1.211, 1.1.1.35 | PSTAA_0117 or PSTAA_1740 | -
(S)-3-Hydroxytetradecanoyl-CoA hydro-lyase | H2O + trans-tetradec-2-enoyl-CoA <=> (S)-3-hydroxytetradecanoyl-CoA | intracellular | 4.2.1.17, 4.2.1.74 | PSTAA_1676 or PSTAA_1740 or PSTAA_1948 or PSTAA_2276 | -
(S)-3-Hydroxyhexadecanoyl-CoA:NAD+ oxidoreductase | H(+) + NADH(2-) + 3-oxopalmitoyl-CoA(4-) <=> NAD(+) + (S)-3-hydroxypalmitoyl-CoA | intracellular | 1.1.1.211, 1.1.1.35 | PSTAA_0117 or PSTAA_1740 | -
(S)-3-Hydroxyhexadecanoyl-CoA hydro-lyase | H2O + (E)-hexadec-2-enoyl-CoA <=> (S)-3-hydroxypalmitoyl-CoA | intracellular | 4.2.1.17, 4.2.1.74 | PSTAA_1676 or PSTAA_1740 or PSTAA_1948 or PSTAA_2276 | -
hexadecanoyl-CoA:NADP+ trans-2-oxidoreductase | H(+) + (E)-hexadec-2-enoyl-CoA + NADPH <=> NADP(+) + palmitoyl-CoA | intracellular | 1.3.1.38, 1.3.1.8 | PSTAA_1668 | -
trans-Tetradec-2-enoyl-CoA reductase | H(+) + NADPH + trans-tetradec-2-enoyl-CoA <=> myristoyl-CoA(4-) + NADP(+) | intracellular | 1.3.1.38, 1.3.1.8 | PSTAA_1668 | -
trans-Dodec-2-enoyl-CoA reductase | H(+) + NADPH + trans-dodec-2-enoyl-CoA(4-) <=> lauroyl-CoA(4-) + NADP(+) | intracellular | 1.3.1.38, 1.3.1.8 | PSTAA_1668 | -
trans-Dec-2-enoyl-CoA reductase | H(+) + trans-dec-2-enoyl-CoA + NADPH <=> decanoyl-CoA + NADP(+) | intracellular | 1.3.1.38, 1.3.1.8 | PSTAA_1668 | -
trans-Oct-2-enoyl-CoA reductase | H(+) + NADPH + trans-oct-2-enoyl-CoA <=> octanoyl-CoA(4-) + NADP(+) | intracellular | 1.3.1.38, 1.3.1.8 | PSTAA_1668 | -
trans-Hex-2-enoyl-CoA reductase | H(+) + NADPH + trans-hex-2-enoyl-CoA <=> NADP(+) + hexanoyl-CoA | intracellular | 1.3.1.38, 1.3.1.8 | PSTAA_1668 | -
Palmitoyl-CoA hydrolase | H2O + palmitoyl-CoA <=> H(+) + palmitate + CoA | intracellular | 3.1.2.2, 3.1.2.22 | PSTAA_4179 or PSTAA_0829 or PSTAA_2050 or PSTAA_3126 or PSTAA_3127 | -

Genes: PSTAA_1940, PSTAA_2610, PSTAA_3377, PSTAA_0117, PSTAA_1740, PSTAA_1676, PSTAA_1948, PSTAA_2276, PSTAA_4179, PSTAA_0829, PSTAA_2050, PSTAA_3126, PSTAA_3127, PSTAA_1668